# Streptomycin biosynthesis - Clostridium perfringens 13
KEGG pathway cpe00521
Organism: Clostridium perfringens 13 (Prokaryotes > Bacteria > Clostridia > Clostridium)
The steps and any description are KEGG's general ones. This genome's genes are matched to them by orthology.
Class: Metabolism > Biosynthesis of other secondary metabolites

## dTDP-L-Rha biosynthesis, Glc-1P => dTDP-L-Rha (module M00793, complete in this genome)
1. D-Glucose 1-phosphate => dTDP-glucose. dTTP + D-Glucose 1-phosphate <=> Diphosphate + dTDP-glucose (R02328, EC 2.7.7.24). Catalysed by glucose-1-phosphate thymidylyltransferase: CPE0616.
2. dTDP-glucose => dTDP-4-oxo-6-deoxy-D-glucose. dTDP-glucose <=> dTDP-4-oxo-6-deoxy-D-glucose + H2O (R06513, EC 4.2.1.46). Catalysed by dTDP-glucose 4,6-dehydratase: CPE0619.
3. dTDP-4-oxo-6-deoxy-D-glucose <=> dTDP-4-dehydro-beta-L-rhamnose (R06514, EC 5.1.3.13). Catalysed by dTDP-4-dehydrorhamnose 3,5-epimerase: CPE0617.
4. dTDP-4-dehydro-beta-L-rhamnose => dTDP-L-rhamnose. dTDP-L-rhamnose + NADP+ <=> dTDP-4-dehydro-beta-L-rhamnose + NADPH + H+ (R02777, EC 1.1.1.133). Catalysed by dTDP-4-dehydrorhamnose reductase: CPE0618.

## Further reactions
- D-Glucose 1-phosphate <=> D-Glucose 6-phosphate (R08639, EC 5.4.2.2). Catalysed by phosphoglucomutase: CPE1873.
- myo-Inositol => 2,4,6/3,5-Pentahydroxycyclohexanone. myo-Inositol + NAD+ <=> 2,4,6/3,5-Pentahydroxycyclohexanone + NADH + H+ (R01183, EC 1.1.1.18). Catalysed by myo-inositol 2-dehydrogenase / D-chiro-inositol 1-dehydrogenase: CPE0090, CPE0093.
- D-Glucose => D-Glucose 6-phosphate. ATP + D-Glucose <=> ADP + D-Glucose 6-phosphate (R00299, EC 2.7.1.2). Catalysed by glucokinase: CPE0081.

## Modules complete in this genome
- dTDP-L-Rha biosynthesis, Glc-1P => dTDP-L-Rha (M00793)
